One subsystem of creinhardtii (AuReMe/aureme_docker), a genome-scale metabolic model of Chlamydomonas reinhardtii: 10 reactions and 11 genes.

reaction | equation | compartment | EC | gene rule | PMID
UDP-L-arabinose 4-epimerase | UDP-D-xylose <-> UDP-L-arabinose | cytosol | 5.1.3.5 | Cre09.g401022.t1.2 | -
UDP-L-arabinose degradation | UDP-L-arabinose + H2O -> L-Arabinose + UDP + H+ | cytosol | - | - | -
ATP:L-arabinose 1-phosphotransferase | ATP + L-Arabinose -> ADP + beta-L-Arabinose 1-phosphate + H+ | cytosol | 2.7.1.46 | Cre03.g185300.t1.2 | -
UTP:UTP-monosaccharide-1-phosphate uridylyltransferase | UDP + beta-L-Arabinose 1-phosphate + H+ -> Phosphate + UDP-L-arabinose | cytosol | 2.7.7.37 | Cre07.g345300.t1.1 or Cre16.g696000.t1.2 or Cre14.g621751.t1.1 | -
UDP-D-galactose:NAD+ 6-oxidoreductase | UDP-galactose + 2 NAD+ + H2O -> UDP-D-galacturonate + 2 NADH + 3 H+ | cytosol | - | Cre14.g630400.t1.2 | -
N-Acetyl-D-glucosamine 1-phosphate 1,6-phosphomutase | N-Acetyl-D-glucosamine 6-phosphate <-> N-Acetyl-D-glucosamine 1-phosphate | cytosol | 5.4.2.3 | Cre08.g379700.t1.2 | -
UTP:N-acetyl-alpha-D-glucosamine-1-phosphate uridylyltransferase | UTP + N-Acetyl-D-glucosamine 1-phosphate + H+ <-> Diphosphate + UDP-N-acetyl-D-glucosamine | cytosol | 2.7.7.23 | Cre07.g345300.t1.1 or Cre16.g696000.t1.2 or Cre14.g621751.t1.1 | -
D-glucosamine-6-phosphate aminohydrolase (ketol isomerizing) | D-Glucosamine 6-phosphate + H2O <-> beta-D-Fructose 6-phosphate + Ammonium | cytosol | 3.5.99.6 | Cre01.g034400.t1.1 or Cre08.g370650.t1.2 | -
L-glutamine:D-fructose-6-phosphate isomerase (deaminating) | L-Glutamine + beta-D-Fructose 6-phosphate -> L-Glutamate + D-Glucosamine 6-phosphate | cytosol | 2.6.1.16 | Cre08.g375500.t1.2 | -
acetyl-CoA:D-glucosamine-6-phosphate N-acetyltransferase | Acetyl-CoA + D-Glucosamine 6-phosphate -> CoA + N-Acetyl-D-glucosamine 6-phosphate + H+ | cytosol | - | Cre12.g560200.t1.2 | -

Subsystem: Amino sugar and nucleotide sugar metabolism